Biosynthesis of secondary metabolites - Kinneretia aquatilis (part 3 of 3)
KEGG pathway paqa01110
Organism: Kinneretia aquatilis (Prokaryotes > Bacteria > Betaproteobacteria > Roseateles)
Projected from a reference pathway through KEGG orthologs, so not all of it need apply to this organism.

[Further reactions]
- Phosphatidate <=> 1-Acyl-sn-glycerol 3-phosphate. Phosphatidate + CoA <=> 1-Acyl-sn-glycerol 3-phosphate + Acyl-CoA (R02241, EC 2.3.1.51). Catalysed by 1-acyl-sn-glycerol-3-phosphate acyltransferase: K9V56_004495, K9V56_017090.
- Phosphatidylcholine <=> 1,2-Diacyl-sn-glycerol. Phosphatidylcholine + H2O <=> 1,2-Diacyl-sn-glycerol + Choline phosphate (R01312, EC 3.1.4.3). Catalysed by phospholipase C: K9V56_002230, K9V56_006760.
- 1,2-Diacyl-sn-glycerol <=> Phosphatidate. ATP + 1,2-Diacyl-sn-glycerol <=> ADP + Phosphatidate (R02240, EC 2.7.1.107). Catalysed by diacylglycerol kinase (ATP): K9V56_007360.
- Links Triacylglycerol and 1,2-Diacyl-sn-glycerol. Triacylglycerol + CoA <=> 1,2-Diacyl-sn-glycerol + Acyl-CoA (R02251, EC 2.3.1.20). Catalysed by wax synthase / diacylglycerol O-acyltransferase: K9V56_018825.
- Phosphatidylethanolamine <=> 1,2-Diacyl-sn-glycerol. Phosphatidylethanolamine + H2O <=> 1,2-Diacyl-sn-glycerol + Ethanolamine phosphate (R02052, EC 3.1.4.3). Catalysed by phospholipase C: K9V56_002230, K9V56_006760.
- ADP <=> ATP. ATP + NDP <=> ADP + Nucleoside triphosphate (R00331, EC 2.7.4.6). Catalysed by nucleoside-diphosphate kinase: ndk (K9V56_015595).
- L-Glutamate 5-semialdehyde <=> L-Glutamyl 5-phosphate. L-Glutamate 5-semialdehyde + Orthophosphate + NADP+ <=> L-Glutamyl 5-phosphate + NADPH + H+ (R03313, EC 1.2.1.41). Catalysed by glutamate-5-semialdehyde dehydrogenase: K9V56_020670.
- N-Acetyl-L-glutamate 5-semialdehyde <=> N-Acetyl-L-glutamate 5-phosphate. N-Acetyl-L-glutamate 5-semialdehyde + Orthophosphate + NADP+ <=> N-Acetyl-L-glutamate 5-phosphate + NADPH + H+ (R03443, EC 1.2.1.38). Catalysed by N-acetyl-gamma-glutamyl-phosphate reductase: argC (K9V56_000110).
- S-Adenosylmethioninamine + Putrescine <=> Spermidine. S-Adenosylmethioninamine + Putrescine <=> 5'-Methylthioadenosine + Spermidine (R01920, EC 2.5.1.16). Catalysed by spermidine synthase: K9V56_014830.
- L-Ornithine <=> L-Proline. L-Ornithine <=> L-Proline + Ammonia (R00671, EC 4.3.1.12). Catalysed by ornithine cyclodeaminase: K9V56_006065.
- sn-Glycerol 3-phosphate <=> Glycerone phosphate. sn-Glycerol 3-phosphate + NAD+ <=> Glycerone phosphate + NADH + H+ (R00842, EC 1.1.1.94). Catalysed by glycerol-3-phosphate dehydrogenase (NAD(P)+): K9V56_017030.
- sn-Glycerol 3-phosphate <=> Glycerone phosphate. sn-Glycerol 3-phosphate + NADP+ <=> Glycerone phosphate + NADPH + H+ (R00844, EC 1.1.1.94). Catalysed by glycerol-3-phosphate dehydrogenase (NAD(P)+): K9V56_017030.
- sn-Glycerol 3-phosphate <=> Glycerone phosphate. sn-Glycerol 3-phosphate + FAD <=> Glycerone phosphate + FADH2 (R00848, EC 1.1.5.3). Catalysed by glycerol-3-phosphate dehydrogenase: glpD (K9V56_002455).
- sn-Glycerol 3-phosphate <=> 1-Acyl-sn-glycerol 3-phosphate. Acyl phosphate + sn-Glycerol 3-phosphate <=> 1-Acyl-sn-glycerol 3-phosphate + Orthophosphate (R12241, EC 2.3.1.275). Catalysed by acyl phosphate:glycerol-3-phosphate acyltransferase: plsY (K9V56_006865).
- D-Ribulose 5-phosphate <=> D-Xylulose 5-phosphate (R01529, EC 5.1.3.1). Catalysed by ribulose-phosphate 3-epimerase: rpe (K9V56_003515).
- 2-Polyprenyl-6-methoxyphenol <=> 2-Polyprenyl-6-methoxy-1,4-benzoquinone. 2-Polyprenyl-6-methoxyphenol + Oxygen <=> 2-Polyprenyl-6-methoxy-1,4-benzoquinone + H2O (R08773, EC 1.14.13.-). Catalysed by 2-octaprenyl-6-methoxyphenol hydroxylase: K9V56_020925.
- 2-Polyprenyl-6-methoxy-1,4-benzoquinone <=> 2-Polyprenyl-3-methyl-6-methoxy-1,4-benzoquinone. 2-Polyprenyl-6-methoxy-1,4-benzoquinone + S-Adenosyl-L-methionine <=> 2-Polyprenyl-3-methyl-6-methoxy-1,4-benzoquinone + S-Adenosyl-L-homocysteine (R08774). Catalysed by demethylmenaquinone methyltransferase / 2-methoxy-6-polyprenyl-1,4-benzoquinol methylase: K9V56_000365, ubiE.
- 2-Polyprenyl-3-methyl-6-methoxy-1,4-benzoquinone <=> 2-Polyprenyl-3-methyl-5-hydroxy-6-methoxy-1,4-benzoquinone. 2-Polyprenyl-3-methyl-6-methoxy-1,4-benzoquinone + Reduced acceptor + Oxygen <=> 2-Polyprenyl-3-methyl-5-hydroxy-6-methoxy-1,4-benzoquinone + Acceptor + H2O (R08775, EC 1.14.13.-). Catalysed by 3-demethoxyubiquinol 3-hydroxylase: coq7.
- D-Fructose 6-phosphate <=> D-Fructose 1,6-bisphosphate. ATP + D-Fructose 6-phosphate <=> ADP + D-Fructose 1,6-bisphosphate (R00756, EC 2.7.1.11). Catalysed by ATP-dependent phosphofructokinase / diphosphate-dependent phosphofructokinase: K9V56_008495, K9V56_012650.
- D-Fructose 1,6-bisphosphate <=> Glycerone phosphate + D-Glyceraldehyde 3-phosphate (R01068, EC 4.1.2.13). Catalysed by fructose-bisphosphate aldolase, class II: fba (K9V56_020350).
- D-Glyceraldehyde 3-phosphate <=> Glycerone phosphate (R01015, EC 5.3.1.1). Catalysed by triosephosphate isomerase (TIM): tpiA (K9V56_012435).
- D-Glyceraldehyde 3-phosphate <=> 3-Phospho-D-glyceroyl phosphate. D-Glyceraldehyde 3-phosphate + Orthophosphate + NAD+ <=> 3-Phospho-D-glyceroyl phosphate + NADH + H+ (R01061, EC 1.2.1.12). Catalysed by glyceraldehyde 3-phosphate dehydrogenase (phosphorylating): gap (K9V56_020730).
- D-Glyceraldehyde 3-phosphate + D-Fructose 6-phosphate <=> D-Erythrose 4-phosphate + D-Xylulose 5-phosphate. D-Fructose 6-phosphate + D-Glyceraldehyde 3-phosphate <=> D-Erythrose 4-phosphate + D-Xylulose 5-phosphate (R01067, EC 2.2.1.1). Catalysed by transketolase: tkt (K9V56_020740).
- D-Glyceraldehyde 3-phosphate + Sedoheptulose 7-phosphate <=> D-Xylulose 5-phosphate + D-Ribose 5-phosphate. Sedoheptulose 7-phosphate + D-Glyceraldehyde 3-phosphate <=> D-Ribose 5-phosphate + D-Xylulose 5-phosphate (R01641, EC 2.2.1.1). Catalysed by transketolase: tkt.
- D-Ribose 5-phosphate <=> 5-Phospho-alpha-D-ribose 1-diphosphate. ATP + D-Ribose 5-phosphate <=> AMP + 5-Phospho-alpha-D-ribose 1-diphosphate (R01049, EC 2.7.6.1). Catalysed by ribose-phosphate pyrophosphokinase: K9V56_017080, K9V56_018615.
- D-Ribose 5-phosphate <=> D-Ribulose 5-phosphate (R01056, EC 5.3.1.6). Catalysed by ribose 5-phosphate isomerase A: rpiA (K9V56_010190).
- D-Glyceraldehyde 3-phosphate + Sedoheptulose 7-phosphate <=> D-Erythrose 4-phosphate + D-Fructose 6-phosphate. Sedoheptulose 7-phosphate + D-Glyceraldehyde 3-phosphate <=> D-Erythrose 4-phosphate + D-Fructose 6-phosphate (R08575, EC 2.2.1.2). Catalysed by transaldolase: tal (K9V56_005165).
- D-Fructose 6-phosphate <=> D-Fructose 1,6-bisphosphate. D-Fructose 1,6-bisphosphate + H2O <=> D-Fructose 6-phosphate + Orthophosphate (R00762, EC 3.1.3.11). Catalysed by fructose-1,6-bisphosphatase I: K9V56_007955.
- D-Fructose 6-phosphate <=> D-Fructose 1,6-bisphosphate. Diphosphate + D-Fructose 6-phosphate <=> Orthophosphate + D-Fructose 1,6-bisphosphate (R00764, EC 2.7.1.90). Catalysed by ATP-dependent phosphofructokinase / diphosphate-dependent phosphofructokinase: K9V56_008495, K9V56_012650.
- L-2-Aminoadipate <=> 2-Oxoadipate. L-2-Aminoadipate + 2-Oxoglutarate <=> 2-Oxoadipate + L-Glutamate (R01939, EC 2.6.1.39). Catalysed by 2-aminoadipate transaminase: K9V56_003005.
- 2-Oxoadipate <=> Glutaryl-CoA. 2-Oxoadipate + CoA + NAD+ <=> Glutaryl-CoA + CO2 + NADH + H+ (R01933, EC 1.2.1.-). Catalysed by dihydrolipoyl dehydrogenase: lpdA, K9V56_020015; 2-oxoglutarate dehydrogenase E2 component (dihydrolipoamide succinyltransferase): odhB.
- Glutaryl-CoA <=> Crotonoyl-CoA. Glutaryl-CoA + Electron-transferring flavoprotein <=> Crotonoyl-CoA + Reduced electron-transferring flavoprotein + CO2 (R02488, EC 1.3.8.6). Catalysed by glutaryl-CoA dehydrogenase: K9V56_009185.
- Indole <=> L-Tryptophan. L-Serine + Indole <=> L-Tryptophan + H2O (R00674, EC 4.2.1.20). Catalysed by tryptophan synthase alpha chain: trpA; tryptophan synthase beta chain: trpB.
- S-Adenosyl-L-methionine <=> S-Adenosylmethioninamine. S-Adenosyl-L-methionine + H+ <=> S-Adenosylmethioninamine + CO2 (R00178, EC 4.1.1.50). Catalysed by S-adenosylmethionine decarboxylase: speD (K9V56_014860).
- L-Arginine <=> Urea + L-Ornithine. L-Arginine + H2O <=> L-Ornithine + Urea (R00551, EC 3.5.3.1). Catalysed by arginase: rocF (K9V56_015825).
- L-Arginine <=> Agmatine. L-Arginine <=> Agmatine + CO2 (R00566, EC 4.1.1.19). Catalysed by arginine decarboxylase: K9V56_011245.
- Agmatine <=> Putrescine. Agmatine + H2O <=> Putrescine + Urea (R01157, EC 3.5.3.11). Catalysed by agmatinase: speB (K9V56_001215).
- Propanoyl-CoA <=> (S)-Methylmalonyl-CoA. ATP + Propanoyl-CoA + HCO3- <=> ADP + Orthophosphate + (S)-Methylmalonyl-CoA (R01859, EC 6.4.1.3). Catalysed by propionyl-CoA carboxylase alpha subunit: K9V56_010635; propionyl-CoA carboxylase beta subunit: K9V56_010625.
- Prephenate <=> 3-(4-Hydroxyphenyl)pyruvate. Prephenate + NAD+ <=> 3-(4-Hydroxyphenyl)pyruvate + CO2 + NADH + H+ (R01728, EC 1.3.1.12). Catalysed by prephenate dehydrogenase: K9V56_013420.
- Isocitrate <=> Oxalosuccinate. Isocitrate + NADP+ <=> Oxalosuccinate + NADPH + H+ (R01899, EC 1.1.1.42). Catalysed by isocitrate dehydrogenase: icd (K9V56_014345), K9V56_014350.
- Oxalosuccinate <=> 2-Oxoglutarate. Oxalosuccinate <=> 2-Oxoglutarate + CO2 (R00268, EC 1.1.1.42). Catalysed by isocitrate dehydrogenase: icd, K9V56_014350.
- (S)-Malate <=> Fumarate. (S)-Malate <=> Fumarate + H2O (R01082, EC 4.2.1.2). Catalysed by fumarate hydratase, class I: K9V56_013170; fumarate hydratase, class II: fumC (K9V56_001905).
- alpha-D-Glucose 6-phosphate <=> beta-D-Glucose 6-phosphate (R02739, EC 5.1.3.15, 5.3.1.9). Catalysed by glucose-6-phosphate 1-epimerase: K9V56_003085; glucose-6-phosphate isomerase: pgi (K9V56_005170).
- beta-D-Glucose 6-phosphate <=> D-Glucono-1,5-lactone 6-phosphate. beta-D-Glucose 6-phosphate + NADP+ <=> D-Glucono-1,5-lactone 6-phosphate + NADPH + H+ (R02736, EC 1.1.1.363, 1.1.1.49). Catalysed by glucose-6-phosphate 1-dehydrogenase: zwf (K9V56_005160).
- D-Glucono-1,5-lactone 6-phosphate <=> 6-Phospho-D-gluconate. D-Glucono-1,5-lactone 6-phosphate + H2O <=> 6-Phospho-D-gluconate (R02035, EC 3.1.1.31). Catalysed by 6-phosphogluconolactonase: K9V56_000405.
- beta-D-Glucose 6-phosphate <=> D-Glucono-1,5-lactone 6-phosphate. beta-D-Glucose 6-phosphate + NAD+ <=> D-Glucono-1,5-lactone 6-phosphate + NADH + H+ (R10907, EC 1.1.1.363). Catalysed by glucose-6-phosphate 1-dehydrogenase: zwf.
- alpha-D-Glucose 6-phosphate <=> beta-D-Fructose 6-phosphate (R02740, EC 5.3.1.9). Catalysed by glucose-6-phosphate isomerase: pgi.
- alpha-D-Glucose 6-phosphate <=> D-Fructose 6-phosphate (R13199, EC 5.3.1.9). Catalysed by glucose-6-phosphate isomerase: pgi.
- D-Glucose 6-phosphate <=> D-Glucose. ATP + D-Glucose <=> ADP + D-Glucose 6-phosphate (R00299, EC 2.7.1.2). Catalysed by glucokinase: glk (K9V56_015005), K9V56_015010, glk (K9V56_015900).
- D-Glucono-1,5-lactone <=> D-Gluconic acid. D-Glucono-1,5-lactone + H2O <=> D-Gluconic acid (R01519, EC 3.1.1.17). Catalysed by gluconolactonase: K9V56_004415.
- D-Glucose 6-phosphate <=> D-Fructose 6-phosphate (R00771, EC 5.3.1.9). Catalysed by glucose-6-phosphate isomerase: pgi.
- 1D-myo-Inositol 3-phosphate <=> myo-Inositol. 1D-myo-Inositol 3-phosphate + H2O <=> myo-Inositol + Orthophosphate (R01187, EC 3.1.3.25). Catalysed by myo-inositol-1(or 4)-monophosphatase: K9V56_012605.
- Starch <=> D-Glucose 1-phosphate. Starch + Orthophosphate <=> Amylose + D-Glucose 1-phosphate (R02111, EC 2.4.1.1). Catalysed by glycogen phosphorylase: K9V56_014945; 4-alpha-glucanotransferase: malQ (K9V56_014925).
- Starch <=> Maltose + Dextrin. Starch <=> Dextrin + Maltose (R02112, EC 3.2.1.1). Catalysed by alpha-amylase: K9V56_014030.
- Maltodextrin <=> Maltose. Maltodextrin + H2O <=> Maltose (R11262, EC 3.2.1.1). Catalysed by alpha-amylase: K9V56_014030.
- L-Homoserine <=> O-Succinyl-L-homoserine. Succinyl-CoA + L-Homoserine <=> CoA + O-Succinyl-L-homoserine (R01777, EC 2.3.1.46). Catalysed by homoserine O-acetyltransferase/O-succinyltransferase: K9V56_019120.
- Succinate <=> Succinyl-CoA. ATP + Succinate + CoA <=> ADP + Orthophosphate + Succinyl-CoA (R00405, EC 6.2.1.5). Catalysed by succinyl-CoA synthetase alpha subunit: sucD (K9V56_022245); succinyl-CoA synthetase beta subunit: sucC (K9V56_022250).
- Succinate <=> Fumarate. Quinone + Succinate <=> Hydroquinone + Fumarate (R02164, EC 1.3.5.1). Catalysed by succinate dehydrogenase flavoprotein subunit: sdhA (K9V56_010385); succinate dehydrogenase iron-sulfur subunit: K9V56_010390; succinate dehydrogenase cytochrome b subunit: sdhC (K9V56_010375); succinate dehydrogenase membrane anchor subunit: sdhD (K9V56_010380).
- L-Threonine <=> Glycine. L-Threonine <=> Glycine + Acetaldehyde (R00751, EC 4.1.2.48). Catalysed by threonine aldolase: ltaE (K9V56_003580).
- L-Threonine <=> 2-Oxobutanoate. L-Threonine <=> 2-Oxobutanoate + Ammonia (R00996, EC 4.3.1.19). Catalysed by threonine dehydratase: ilvA; L-serine/L-threonine ammonia-lyase: K9V56_019540.
- Penicillin <=> 6-Aminopenicillanate. Penicillin + H2O <=> Carboxylate + 6-Aminopenicillanate (R02170, EC 3.5.1.11). Catalysed by penicillin G amidase: K9V56_006080.
- Penicillin <=> Penicilloic acid. Penicillin + H2O <=> Penicilloic acid (R06363, EC 3.5.2.6). Catalysed by beta-lactamase class A: bla (K9V56_010135).
- Fe-coproporphyrin III <=> Coproporphyrin III. Fe-coproporphyrin III + 2 H+ <=> Coproporphyrin III + Fe2+ (R11329, EC 4.99.1.9). Catalysed by protoporphyrin/coproporphyrin ferrochelatase: hemH.
- Aminofructose 6-phosphate <=> Iminoerythrose 4-phosphate. Aminofructose 6-phosphate + D-Ribose 5-phosphate <=> Iminoerythrose 4-phosphate + Sedoheptulose 7-phosphate (R06590, EC 2.2.1.1). Catalysed by transketolase: tkt.
- AMP <=> ADP. ATP + AMP <=> 2 ADP (R00127, EC 2.7.4.3). Catalysed by adenylate kinase: adk (K9V56_014450).
- IMP <=> 1-(5'-Phosphoribosyl)-5-formamido-4-imidazolecarboxamide. IMP + H2O <=> 1-(5'-Phosphoribosyl)-5-formamido-4-imidazolecarboxamide (R01127, EC 3.5.4.10). Catalysed by phosphoribosylaminoimidazolecarboxamide formyltransferase / IMP cyclohydrolase: purH (K9V56_005790).
- IMP <=> Xanthosine 5'-phosphate. IMP + NAD+ + H2O <=> Xanthosine 5'-phosphate + NADH + H+ (R01130, EC 1.1.1.205). Catalysed by IMP dehydrogenase: guaB (K9V56_014520).
- Xanthosine 5'-phosphate <=> Xanthosine. Xanthosine 5'-phosphate + H2O <=> Xanthosine + Orthophosphate (R02719, EC 3.1.3.5). Catalysed by 5'-nucleotidase: K9V56_004900, K9V56_008075; 5'/3'-nucleotidase: surE (K9V56_013120).
- Xanthosine <=> Xanthine. Xanthosine + Orthophosphate <=> Xanthine + alpha-D-Ribose 1-phosphate (R02297, EC 2.4.2.1). Catalysed by purine-nucleoside phosphorylase: K9V56_009780.
- L-Asparagine <=> L-Aspartate. L-Asparagine + H2O <=> L-Aspartate + Ammonia (R00485, EC 3.5.1.1). Catalysed by L-asparaginase: K9V56_010795; L-asparaginase / beta-aspartyl-peptidase: K9V56_013720.
- Sulfate <=> Adenylyl sulfate. ATP + Sulfate <=> Diphosphate + Adenylyl sulfate (R00529, EC 2.7.7.4). Catalysed by sulfate adenylyltransferase subunit 1: K9V56_016230; sulfate adenylyltransferase subunit 2: cysD (K9V56_016225).
- L-Asparagine <=> L-Aspartate. ATP + L-Aspartate + L-Glutamine + H2O <=> AMP + Diphosphate + L-Asparagine + L-Glutamate (R00578, EC 6.3.5.4). Catalysed by asparagine synthase (glutamine-hydrolysing): K9V56_012825, K9V56_012860, asnB (K9V56_012890), asnB (K9V56_020810).
- Ethanol <=> Acetaldehyde. Ethanol + NAD+ <=> Acetaldehyde + NADH + H+ (R00754, EC 1.1.1.1). Catalysed by S-(hydroxymethyl)glutathione dehydrogenase / alcohol dehydrogenase: K9V56_002945.
- 5-Phosphoribosylamine <=> 5-Phospho-alpha-D-ribose 1-diphosphate. 5-Phosphoribosylamine + Diphosphate + L-Glutamate <=> L-Glutamine + 5-Phospho-alpha-D-ribose 1-diphosphate + H2O (R01072, EC 2.4.2.14). Catalysed by amidophosphoribosyltransferase: purF (K9V56_010745).
- L-Leucine <=> 4-Methyl-2-oxopentanoate. L-Leucine + H2O + NAD+ <=> 4-Methyl-2-oxopentanoate + Ammonia + NADH + H+ (R01088, EC 1.4.1.9). Catalysed by leucine dehydrogenase: K9V56_009910.
- Butanoyl-CoA <=> Crotonoyl-CoA. Butanoyl-CoA + FAD <=> FADH2 + Crotonoyl-CoA (R01175, EC 1.3.8.1, 1.3.8.7). Catalysed by butyryl-CoA dehydrogenase: K9V56_019350; acyl-CoA dehydrogenase: K9V56_003645.
- beta-D-Glucose <=> beta-D-Glucose 6-phosphate. ATP + beta-D-Glucose <=> ADP + beta-D-Glucose 6-phosphate (R01600, EC 2.7.1.2). Catalysed by glucokinase: glk, K9V56_015010.
- Apo-[acyl-carrier protein] <=> Acyl-carrier protein. CoA + Apo-[acyl-carrier protein] <=> Adenosine 3',5'-bisphosphate + Acyl-carrier protein (R01625, EC 2.7.8.7). Catalysed by holo-[acyl-carrier protein] synthase: acpS (K9V56_016645).
- alpha-D-Glucose <=> alpha-D-Glucose 6-phosphate. ATP + alpha-D-Glucose <=> ADP + alpha-D-Glucose 6-phosphate (R01786, EC 2.7.1.2). Catalysed by glucokinase: glk, K9V56_015010.
- N-Acetylornithine <=> N-Acetyl-L-glutamate 5-semialdehyde. N-Acetylornithine + 2-Oxoglutarate <=> N-Acetyl-L-glutamate 5-semialdehyde + L-Glutamate (R02283, EC 2.6.1.11). Catalysed by acetylornithine/N-succinyldiaminopimelate aminotransferase: K9V56_013980.
- Prunasin <=> Mandelonitrile. Prunasin + H2O <=> Mandelonitrile + D-Glucose (R02558, EC 3.2.1.21). Catalysed by beta-glucosidase: K9V56_012135; beta-glucosidase: K9V56_012130, K9V56_015945, K9V56_015955.
- Long-chain acyl-CoA <=> Long-chain alcohol. Long-chain acyl-CoA + 2 NADPH + 2 H+ <=> Long-chain alcohol + 2 NADP+ + CoA (R10104, EC 1.2.1.84). Catalysed by alcohol-forming fatty acyl-CoA reductase: K9V56_005835.
- Long-chain alcohol <=> Wax ester. Long-chain acyl-CoA + Long-chain alcohol <=> CoA + Wax ester (R13459, EC 2.3.1.75). Catalysed by wax synthase / diacylglycerol O-acyltransferase: K9V56_018825.
- Prunasin <=> Amygdalin. Prunasin + D-Glucose <=> Amygdalin + H2O (R02985, EC 3.2.1.21). Catalysed by beta-glucosidase: K9V56_012135; beta-glucosidase: K9V56_012130, K9V56_015945, K9V56_015955.
- (S)-3-Hydroxybutanoyl-CoA <=> Crotonoyl-CoA. (S)-3-Hydroxybutanoyl-CoA <=> Crotonoyl-CoA + H2O (R03026, EC 4.2.1.17). Catalysed by enoyl-CoA hydratase: K9V56_016905.
- (S)-2-Methylbutanoyl-CoA <=> 2-Methylbut-2-enoyl-CoA. (S)-2-Methylbutanoyl-CoA + Acceptor <=> 2-Methylbut-2-enoyl-CoA + Reduced acceptor (R03172, EC 1.3.8.1, 1.3.8.7). Catalysed by butyryl-CoA dehydrogenase: K9V56_019350; acyl-CoA dehydrogenase: K9V56_003645.
- Links (S)-2-Methylbutanoyl-CoA and CoA. (S)-2-Methylbutanoyl-CoA + Enzyme N6-(dihydrolipoyl)lysine <=> CoA + [Dihydrolipoyllysine-residue (2-methylpropanoyl)transferase] S-(2-methylbutanoyl)dihydrolipoyllysine (R03174, EC 2.3.1.168). Catalysed by 2-oxoisovalerate dehydrogenase E2 component (dihydrolipoyl transacylase): K9V56_009845.
- 5-Phosphoribosylamine <=> 5'-Phosphoribosylglycinamide. ATP + 5-Phosphoribosylamine + Glycine <=> ADP + Orthophosphate + 5'-Phosphoribosylglycinamide (R04144, EC 6.3.4.13). Catalysed by phosphoribosylamine---glycine ligase: purD (K9V56_008655).
- 5'-Phosphoribosylglycinamide <=> 5'-Phosphoribosyl-N-formylglycinamide. 10-Formyltetrahydrofolate + 5'-Phosphoribosylglycinamide <=> Tetrahydrofolate + 5'-Phosphoribosyl-N-formylglycinamide (R04325, EC 2.1.2.2). Catalysed by phosphoribosylglycinamide formyltransferase 1: purN (K9V56_010270).
- 5'-Phosphoribosyl-N-formylglycinamide <=> 2-(Formamido)-N1-(5'-phosphoribosyl)acetamidine. ATP + 5'-Phosphoribosyl-N-formylglycinamide + L-Glutamine + H2O <=> ADP + Orthophosphate + 2-(Formamido)-N1-(5'-phosphoribosyl)acetamidine + L-Glutamate (R04463, EC 6.3.5.3). Catalysed by phosphoribosylformylglycinamidine synthase: purL (K9V56_010425).
- 2-(Formamido)-N1-(5'-phosphoribosyl)acetamidine <=> Aminoimidazole ribotide. ATP + 2-(Formamido)-N1-(5'-phosphoribosyl)acetamidine <=> ADP + Orthophosphate + Aminoimidazole ribotide (R04208, EC 6.3.3.1). Catalysed by phosphoribosylformylglycinamidine cyclo-ligase: K9V56_008205.
- Aminoimidazole ribotide <=> 5-Carboxyamino-1-(5-phospho-D-ribosyl)imidazole. ATP + Aminoimidazole ribotide + HCO3- <=> ADP + Orthophosphate + 5-Carboxyamino-1-(5-phospho-D-ribosyl)imidazole (R07404, EC 6.3.4.18). Catalysed by 5-(carboxyamino)imidazole ribonucleotide synthase: K9V56_020325.
- 5-Carboxyamino-1-(5-phospho-D-ribosyl)imidazole <=> 1-(5-Phospho-D-ribosyl)-5-amino-4-imidazolecarboxylate (R07405, EC 5.4.99.18). Catalysed by 5-(carboxyamino)imidazole ribonucleotide mutase: purE (K9V56_020330).
- 1-(5-Phospho-D-ribosyl)-5-amino-4-imidazolecarboxylate <=> 1-(5'-Phosphoribosyl)-5-amino-4-(N-succinocarboxamide)-imidazole. ATP + 1-(5-Phospho-D-ribosyl)-5-amino-4-imidazolecarboxylate + L-Aspartate <=> ADP + Orthophosphate + 1-(5'-Phosphoribosyl)-5-amino-4-(N-succinocarboxamide)-imidazole (R04591, EC 6.3.2.6). Catalysed by phosphoribosylaminoimidazole-succinocarboxamide synthase: K9V56_020345.
- 1-(5'-Phosphoribosyl)-5-amino-4-(N-succinocarboxamide)-imidazole <=> 1-(5'-Phosphoribosyl)-5-amino-4-imidazolecarboxamide. 1-(5'-Phosphoribosyl)-5-amino-4-(N-succinocarboxamide)-imidazole <=> Fumarate + 1-(5'-Phosphoribosyl)-5-amino-4-imidazolecarboxamide (R04559, EC 4.3.2.2). Catalysed by adenylosuccinate lyase: purB (K9V56_021560).
- 1-(5'-Phosphoribosyl)-5-amino-4-imidazolecarboxamide <=> 1-(5'-Phosphoribosyl)-5-formamido-4-imidazolecarboxamide. 10-Formyltetrahydrofolate + 1-(5'-Phosphoribosyl)-5-amino-4-imidazolecarboxamide <=> Tetrahydrofolate + 1-(5'-Phosphoribosyl)-5-formamido-4-imidazolecarboxamide (R04560, EC 2.1.2.3). Catalysed by phosphoribosylaminoimidazolecarboxamide formyltransferase / IMP cyclohydrolase: purH.
- (2S,3S)-3-Hydroxy-2-methylbutanoyl-CoA <=> 2-Methylbut-2-enoyl-CoA. (2S,3S)-3-Hydroxy-2-methylbutanoyl-CoA <=> 2-Methylbut-2-enoyl-CoA + H2O (R04204, EC 4.2.1.17). Catalysed by enoyl-CoA hydratase: K9V56_016905.
- 2-Octaprenyl-6-methoxy-1,4-benzoquinone <=> 2-Octaprenyl-3-methyl-6-methoxy-1,4-benzoquinone. 2-Octaprenyl-6-methoxy-1,4-benzoquinone + S-Adenosyl-L-methionine <=> 2-Octaprenyl-3-methyl-6-methoxy-1,4-benzoquinone + S-Adenosyl-L-homocysteine (R04990). Catalysed by demethylmenaquinone methyltransferase / 2-methoxy-6-polyprenyl-1,4-benzoquinol methylase: K9V56_000365, ubiE.
- 2-Octaprenyl-3-methyl-5-hydroxy-6-methoxy-1,4-benzoquinone <=> Ubiquinone-8. 2-Octaprenyl-3-methyl-5-hydroxy-6-methoxy-1,4-benzoquinone + S-Adenosyl-L-methionine <=> Ubiquinone-8 + S-Adenosyl-L-homocysteine (R05614, EC 2.1.1.64). Catalysed by 2-polyprenyl-6-hydroxyphenyl methylase / 3-demethylubiquinone-9 3-methyltransferase: ubiG.
- dTDP-6-deoxy-beta-L-talose <=> dTDP-L-rhamnose (R10279, EC 5.1.3.25). Catalysed by dTDP-L-rhamnose 4-epimerase: K9V56_013840.
- UDP-glucose <=> D-Glucose 1-phosphate. UTP + D-Glucose 1-phosphate <=> Diphosphate + UDP-glucose (R00289, EC 2.7.7.9). Catalysed by UTP--glucose-1-phosphate uridylyltransferase: galU (K9V56_013565).
- D-Fructose <=> D-Fructose 6-phosphate. ATP + D-Fructose <=> ADP + D-Fructose 6-phosphate (R00760, EC 2.7.1.4). Catalysed by fructokinase: K9V56_002315, K9V56_015205, K9V56_019805.
- Sucrose <=> D-Fructose. Sucrose + H2O <=> D-Fructose + D-Glucose (R00801, EC 3.2.1.20). Catalysed by alpha-glucosidase: malZ (K9V56_015045), K9V56_019855.
- (S)-3-Methyl-2-oxopentanoic acid + Enzyme N6-(lipoyl)lysine <=> [Dihydrolipoyllysine-residue (2-methylpropanoyl)transferase] S-(2-methylbutanoyl)dihydrolipoyllysine + CO2 (R04225, EC 1.2.4.4). Catalysed by 2-oxoisovalerate dehydrogenase E1 component subunit alpha: K9V56_009835; 2-oxoisovalerate dehydrogenase E1 component subunit beta: K9V56_009840.
- Prephytoene diphosphate <=> all-trans-Phytoene + Diphosphate (R07270, EC 2.5.1.32). Catalysed by 15-cis-phytoene synthase: hpnD.
- Enzyme N6-(dihydrolipoyl)lysine + NAD+ <=> Enzyme N6-(lipoyl)lysine + NADH + H+ (R07618, EC 1.8.1.4). Catalysed by dihydrolipoyl dehydrogenase: lpdA, K9V56_020015.

[Other genes on the map]
- plsX (K9V56_016725): phosphate acyltransferase PlsX [K03621; EC 2.3.1.274]

[Modules complete in this genome]
- Cysteine biosynthesis, serine => cysteine (M00021)
- Shikimate pathway, phosphoenolpyruvate + erythrose-4P => chorismate (M00022)
- Tryptophan biosynthesis, chorismate => tryptophan (M00023)
- Phenylalanine biosynthesis, chorismate => phenylpyruvate => phenylalanine (M00024)
- Histidine biosynthesis, PRPP => histidine (M00026)
- Glyoxylate cycle (M00012)
- Threonine biosynthesis, aspartate => homoserine => threonine (M00018)
- Heme biosynthesis, plants and bacteria, glutamate => heme (M00121)
- Leucine biosynthesis, 2-oxoisovalerate => 2-oxoisocaproate (M00432)
- dTDP-L-Rha biosynthesis, Glc-1P => dTDP-L-Rha (M00793)

[Related pathways]
- Glycolysis / Gluconeogenesis; Citrate cycle (TCA cycle); Pentose phosphate pathway; Ascorbate and aldarate metabolism; Mycolic acid biosynthesis; Ubiquinone and other terpenoid-quinone biosynthesis; Arginine biosynthesis; Purine metabolism; Alanine, aspartate and glutamate metabolism; Glycine, serine and threonine metabolism; Monobactam biosynthesis; Cysteine and methionine metabolism; Valine, leucine and isoleucine degradation; Valine, leucine and isoleucine biosynthesis; Lysine biosynthesis; Penicillin and cephalosporin biosynthesis; Carbapenem biosynthesis; Prodigiosin biosynthesis; Histidine metabolism; Tryptophan metabolism; Phenylalanine, tyrosine and tryptophan biosynthesis; Novobiocin biosynthesis; Phosphonate and phosphinate metabolism; Cyanoamino acid metabolism; Starch and sucrose metabolism; Streptomycin biosynthesis; Polyketide sugar unit biosynthesis; Acarbose and validamycin biosynthesis; Glycerophospholipid metabolism; alpha-Linolenic acid metabolism; Glyoxylate and dicarboxylate metabolism; Butanoate metabolism; Riboflavin metabolism; Pantothenate and CoA biosynthesis; Porphyrin metabolism; Terpenoid backbone biosynthesis; Carotenoid biosynthesis; Biosynthesis of various plant secondary metabolites; Biosynthesis of vancomycin group antibiotics
